Biosynthesis of unsaturated fatty acids in Streptococcus sobrinus
Subsystem of 1310.8 (emmamglass/PATHGENN), a genome-scale metabolic model of Streptococcus sobrinus. It holds 11 reactions and 6 genes.
The model file names no subsystems; reactions are grouped by the subsystem or pathway that their identifiers have in BiGG, VMH, KEGG or MetaCyc, so a group may be only a fragment of its pathway.
The model names genes by KEGG entries, such as dwd:DSCW_59070. These are probably homologs, not this organism's own genes.

reaction | equation | compartment | EC | gene rule | PMID
rxn07573 | 3-Oxostearoyl-CoA + NADPH + H+ <-> 3-Hydroxystearoyl-CoA + NADP | cytosol | 1.1.1.- | dwd:DSCW_59070 or sphj:BSL82_07500 or ssob:DK181_02310 or ssob:DK181_09300 or ccel:CCDG5_1730 | -
rxn11714 | (5Z,8Z,11Z,14Z,17Z)-Icosapentaenoyl-CoA + H2O -> Eicosapentaenoic acid + CoA + H+ | cytosol | 3.1.2.2 | rst:ATY39_10555 | -
rxn11717 | 8,11,14-Icosatrienoyl-CoA + H2O -> 8,11,14-Icosatrienoate + CoA + H+ | cytosol | 3.1.2.2 | rst:ATY39_10555 | -
Arachidoyl-Coa Hydrolase | Icosanoyl-CoA + H2O -> Arachidic acid + CoA + H+ | cytosol | 3.1.2.2 | rst:ATY39_10555 | -
Oleoyl-CoA hydrolase | Oleoyl-CoA + H2O -> Oleate + CoA + H+ | cytosol | 3.1.2.-, 3.1.2.2 | rst:ATY39_10555 | -
rxn11713 | alpha-Linolenoyl-CoA + H2O -> Linolenate + CoA + H+ | cytosol | 3.1.2.2 | rst:ATY39_10555 | -
Stearoyl-CoA hydrolase | strcoa + H2O -> ocdca + CoA + H+ | cytosol | 3.1.2.2 | rst:ATY39_10555 | -
rxn11715 | (4Z,7Z,10Z,13Z,16Z,19Z)-Docosahexaenoyl-CoA + H2O -> Docosahexaenoic acid + CoA + H+ | cytosol | 3.1.2.2 | rst:ATY39_10555 | -
LINOLEOYL-RXN | Linoleoyl-CoA + H2O -> Linoleate + CoA + H+ | cytosol | 3.1.2.-, 3.1.2.2 | rst:ATY39_10555 | -
rxn11716 | gamma-Linolenoyl-CoA + H2O -> Gamolenic acid + CoA + H+ | cytosol | 3.1.2.2 | rst:ATY39_10555 | -
R08183 | Arachidonyl-CoA + H2O -> Arachidonate + CoA + H+ | cytosol | 3.1.2.2 | rst:ATY39_10555 | -

Genes: dwd:DSCW_59070, sphj:BSL82_07500, ssob:DK181_02310, ssob:DK181_09300, ccel:CCDG5_1730, rst:ATY39_10555